Lactobacillus parafarraginis DSM 18390 = JCM 14109 (Tjmoutinho/Lactobacillus): Citrate cycle (TCA cycle)
Organism: Lentilactobacillus parafarraginis DSM 18390 = JCM 14109
8 reactions and 7 genes.
The model file names no subsystems; reactions are grouped by the subsystem or pathway that their identifiers have in BiGG, VMH, KEGG or MetaCyc, so a group may be only a fragment of its pathway.

1. (S)-malate hydro-lyase (fumarate-forming), EC 4.2.1.2
   L-Malate <-> H2O + Fumarate  (cytosol)
   Genes: 1423786_._3_._peg_._200

2. Isocitrate:NADP+ oxidoreductase (decarboxylating), EC 1.1.1.42
   NADP + Isocitrate <-> NADPH + H+ + Oxalosuccinate  (cytosol)
   Genes: 1423786_._3_._peg_._1610

3. oxalosuccinate carboxy-lyase (2-oxoglutarate-forming), EC 1.1.1.42, 4.1.1.-
   H+ + Oxalosuccinate -> CO2 + 2-Oxoglutarate  (cytosol)
   Genes: 1423786_._3_._peg_._1610

4. 2-Oxoglutarate:Thiamin diphosphate 2-oxidoreductase(decarboxylating, EC 1.2.4.2
   2-Oxoglutarate + TPP + H+ -> CO2 + 3-Carboxy-1-hydroxypropyl-ThPP  (cytosol)
   Genes: 1423786_._3_._peg_._158 or 1423786_._3_._peg_._159

5. 3-Carboxy-1-hydroxypropyl-ThPP:lipoamde, EC 1.2.4.2
   Lipoamide + 3-Carboxy-1-hydroxypropyl-ThPP <-> TPP + S-Succinyldihydrolipoamide  (cytosol)
   Genes: 1423786_._3_._peg_._158 or 1423786_._3_._peg_._159

6. isocitrate hydro-lyase (cis-aconitate-forming), EC 4.2.1.3
   Isocitrate <-> H2O + cis-Aconitate  (cytosol)
   Genes: 1423786_._3_._peg_._1608

7. citrate hydro-lyase (cis-aconitate-forming), EC 4.2.1.3, 4.2.1.4
   Citrate <-> H2O + cis-Aconitate  (cytosol)
   Genes: 1423786_._3_._peg_._1608

8. acetyl-CoA:oxaloacetate C-acetyltransferase (thioester-hydrolysing), EC 2.3.3.1, 2.3.3.16, 2.3.3.3
   H2O + Acetyl-CoA + Oxaloacetate -> CoA + H+ + Citrate  (cytosol)
   Genes: 1423786_._3_._peg_._1609 or 1423786_._3_._peg_._2816